Glycerolipid metabolism in Thiocystis violascens (strain ATCC 17096 / DSM 198 / 6111)
Subsystem of Path2Models BMID000000142842, a genome-scale metabolic model of Thiocystis violascens (strain ATCC 17096 / DSM 198 / 6111). It holds 4 reactions and 5 genes.
The model assigns no subsystems; reactions are grouped by the KEGG pathway of their KEGG reaction, so a group may be only a fragment of its pathway. Arrows are two-way because the pipeline did not curate directions.

reaction | equation | compartment | EC | gene rule | PMID
MNXR7806_i: acyl-CoA:1-acyl-sn-glycerol-3-phosphate 2-O-acyltransferase | a 1,2-diacylglycerol-3-phosphate + CoA ⇌ 1-acyl-sn-glycerol 3-phosphate + acyl-CoA | intracellular | 2.3.1.51 | Thivi_2829 or Thivi_3776 | -
MNXR6027_i: acyl-CoA:sn-glycerol-3-phosphate 1-O-acyltransferase | CoA + 1-acyl-sn-glycerol 3-phosphate ⇌ acyl-CoA + sn-glycerol 3-phosphate(2-) | intracellular | 2.3.1.15 | Thivi_0015 or Thivi_4078 | -
MNXR1417_i: ATP:1,2-diacylglycerol 3-phosphotransferase | H(+) + a 1,2-diacylglycerol-3-phosphate + ADP ⇌ ATP + 1,2-diacyl-sn-glycerol | intracellular | 2.7.1.107 | Thivi_1843 | -
MNXR4097_i: 1,2-diacyl-sn-glycerol 3-phosphate phosphohydrolase | 1,2-diacyl-sn-glycerol + phosphate ⇌ a 1,2-diacylglycerol-3-phosphate + H2O | intracellular | 3.1.3.4, 3.1.3.81 | Thivi_1843 | -